Purine metabolism in an organism or community that the file does not name
Subsystem of GCF_039521305.1 (pascalaldo/bigg_models_data), a genome-scale metabolic model of an organism or community that the file does not name. It holds 7 reactions and 4 genes.
The model file names no subsystems; reactions are grouped by the subsystem or pathway that their identifiers have in BiGG, VMH, KEGG or MetaCyc, so a group may be only a fragment of its pathway.

- DGDP + H+ + Phosphoenolpyruvate -> DGTP + Pyruvate in the cytosol. DGTP:pyruvate 2-O-phosphotransferase, cytosol (EC 2.7.1.40), encoded by CLOINNGCF_039521305_01730. Rhea 30791, 30792; KEGG R01858; MetaNetX MNXR95613.
- ATP + Reduced FMN -> DATP + FMN C17H19N4O9P + H2O in the cytosol. ANTDR, encoded by CLOINNGCF_039521305_07025.
- ATP + GTP + 6 H+ -> AMP + PppGpp in the cytosol. GDPDPKE, encoded by CLOINNGCF_039521305_19200.
- H2O + PppGpp -> GTP + 7 H+ + Diphosphate in the cytosol. PPGPPDPE, encoded by CLOINNGCF_039521305_19200.
- ATP + IDP <-> ADP + ITP in the cytosol. Nucleoside diphosphate kinase  ATPIDP (EC 2.7.4.6), encoded by CLOINNGCF_039521305_09870. Rhea 30347, 30348; KEGG R00722; MetaNetX MNXR101941.
- Reduced FMN + GTP -> DGTP + FMN C17H19N4O9P + H2O in the cytosol. RNTR2_2, encoded by CLOINNGCF_039521305_07025.
- DADP + H+ + Phosphoenolpyruvate -> DATP + Pyruvate in the cytosol. DATP:pyruvate O2-phosphotransferase Purine metabolism EC:2.7.1.40, encoded by CLOINNGCF_039521305_01730. Rhea 30727, 30728; KEGG R01138; MetaNetX MNXR97145.